iDT1278_n (alexander-alleman/Azotobactervinelandii_metabolicmodel): Lipopolysaccharide Biosynthesis / Recycling
Organism: an organism or community that the file does not name
47 reactions and 34 genes.
The model file names no subsystems; reactions are grouped by the subsystem or pathway that their identifiers have in BiGG, VMH, KEGG or MetaCyc, so a group may be only a fragment of its pathway.

1. Sedoheptulose 7-phosphate isomerase (S7PI), EC 5.3.1.28
   Sedoheptulose 7-phosphate -> D-Glycero-D-manno-heptose 7-phosphate  (cytosol)
   Genes: Avin_13120

2. D-glycero-D-manno-heptose 7-phosphate kinase (GMHEPK)
   ATP + D-Glycero-D-manno-heptose 7-phosphate -> H+ + ADP + D-Glycero-D-manno-heptose 1,7-bisphosphate  (cytosol)
   Genes: Avin_44680

3. D-glycero-D-manno-heptose 1,7-bisphosphate phosphatase (GMHEPPA)
   H2O + D-Glycero-D-manno-heptose 1,7-bisphosphate -> Phosphate + D-Glycero-D-manno-heptose 1-phosphate  (cytosol)
   Genes: Avin_00090

4. D-glycero-D-manno-hepose 1-phosphate adenyltransferase (GMHEPAT), EC 2.7.7.70
   H+ + ATP + D-Glycero-D-manno-heptose 1-phosphate -> Diphosphate + ADP-D-glycero-D-manno-heptose  (cytosol)
   Genes: Avin_44680

5. 3-deoxy -D-manno-octulosonic -acid 8-phosphate synthase (KDOPS), EC 2.5.1.55
   Phosphoenolpyruvate + H2O + D-Arabinose 5-phosphate -> Phosphate + 3-Deoxy-D-manno-octulosonate 8-phosphate  (cytosol)
   Genes: Avin_24680 or Avin_38800

6. 3-deoxy-manno-octulosonate-8-phosphatase (KDOPP), EC 3.1.3.45
   H2O + 3-Deoxy-D-manno-octulosonate 8-phosphate -> Phosphate + 3-Deoxy-D-manno-2-octulosonate  (cytosol)
   Genes: Avin_12830

7. 3-deoxy-manno-octulosonate cytidylyltransferase (KDOCT2), EC 2.7.7.38
   CTP + 3-Deoxy-D-manno-2-octulosonate -> Diphosphate + CMP-3-deoxy-D-manno-octulosonate  (cytosol)
   Genes: Avin_14780

8. 3-deoxy-D-manno-octulosonic acid transferase (MOAT), EC 2.4.99.12
   CMP-3-deoxy-D-manno-octulosonate + 2,3,2'3'-Tetrakis(beta-hydroxymyristoyl)-D-glucosaminyl-1,6-beta-D-glucosamine 1,4'-bisphosphate -> H+ + CMP + KDO-lipid IV(A)  (cytosol)
   Genes: Avin_44610

9. 3-deoxy-D-manno-octulosonic acid transferase (MOAT2), EC 2.4.99.13
   CMP-3-deoxy-D-manno-octulosonate + KDO-lipid IV(A) -> H+ + CMP + KDO(2)-lipid IV(A)  (cytosol)
   Genes: Avin_44610

10. Endotoxin Synthesis (lauroyl transferase) (EDTXS1), EC 2.3.1.241
   Dodecanoyl-ACP (n-C12:0ACP) + KDO(2)-lipid IV(A) -> KDO(2)-lipid IV(A) with laurate + Acyl carrier protein  (cytosol)
   Genes: Avin_35100

11. UDP-N-acetylglucosamine acyltransferase (UAGAAT), EC 2.3.1.129
   UDP-N-acetyl-D-glucosamine + (R)-3-Hydroxytetradecanoyl-[acyl-carrier protein] <-> UDP-3-O-(3-hydroxytetradecanoyl)-N-acetylglucosamine + Acyl carrier protein  (cytosol)
   Genes: Avin_14930 and Avin_38870

12. UDP-2-N-acetylglucose-2,3-diamine acyltransferase (UAGAATN)
   (R)-3-Hydroxytetradecanoyl-[acyl-carrier protein] + UDP-2-N-acetylglucose-2,3-diamine <-> H+ + Acyl carrier protein + UDP-3-N-(3-hydroxytetradecanoyl)-2-N-acetylglucosediamine  (cytosol)
   Genes: Avin_38870

13. UDP-3-O-acetylglucosamine deacetylase (UHGADA), EC 3.5.1.108
   UDP-3-O-(3-hydroxytetradecanoyl)-N-acetylglucosamine + H2O -> Acetate + UDP-3-O-(3-hydroxytetradecanoyl)-D-glucosamine  (cytosol)
   Genes: Avin_13320

14. UDP-3-O-(3-hydroxymyristoyl)glucosamine acyltransferase (U23GAAT), EC 2.3.1.191
   UDP-3-O-(3-hydroxytetradecanoyl)-D-glucosamine + (R)-3-Hydroxytetradecanoyl-[acyl-carrier protein] -> H+ + UDP-2,3-bis(3-hydroxytetradecanoyl)glucosamine + Acyl carrier protein  (cytosol)
   Genes: Avin_38890

15. UDP-sugar hydrolase (USHD), EC 3.6.1.54
   UDP-2,3-bis(3-hydroxytetradecanoyl)glucosamine + H2O -> 2 H+ + UMP + 2,3-Bis(3-hydroxytetradecanoyl)-beta-D-glucosaminyl 1-phosphate  (cytosol)
   Genes: Avin_23500

16. Lipid A disaccaride synthase (LPADSS), EC 2.4.1.182
   UDP-2,3-bis(3-hydroxytetradecanoyl)glucosamine + 2,3-Bis(3-hydroxytetradecanoyl)-beta-D-glucosaminyl 1-phosphate -> H+ + Lipid A Disaccharide + UDP  (cytosol)
   Genes: Avin_38860

17. Tetraacyldisaccharide 4'kinase (TDSK), EC 2.7.1.130
   ATP + Lipid A Disaccharide -> H+ + ADP + 2,3,2'3'-Tetrakis(beta-hydroxymyristoyl)-D-glucosaminyl-1,6-beta-D-glucosamine 1,4'-bisphosphate  (cytosol)
   Genes: Avin_14760

18. Endotoxin Synthesis (myristoyl transferase) (EDTXS2), EC 2.3.1.243
   KDO(2)-lipid IV(A) with laurate + Myristoyl-ACP (n-C14:0ACP) -> KDO(2)-lipid (A) + Acyl carrier protein  (cytosol)
   Genes: Avin_34960

19. Lipid A transport via ABC system (periplasm) (LIPAabcpp)
   KDO(2)-lipid (A) [cytosol] + ATP [cytosol] + H2O [cytosol] -> H+ [cytosol] + ADP [cytosol] + Phosphate [cytosol] + KDO(2)-lipid (A) [periplasm]
   Genes: Avin_44710

20. Lipid A transport via ABC system (periplasm to extracellular) (LIPAabctex)
   KDO(2)-lipid (A) [periplasm] + ATP [cytosol] + H2O [cytosol] -> H+ [cytosol] + ADP [cytosol] + Phosphate [cytosol] + KDO(2)-lipid (A) [extracellular space]
   Genes: Avin_08990 and Avin_11670 and Avin_11680 and Avin_12800 and Avin_12810 and Avin_12820 and Avin_46800

21. Heptosyltransferase I (LPS core synthesis) (HEPT1), EC 2.4
   ADP-L-glycero-D-manno-heptose + KDO(2)-lipid (A) -> H+ + Heptosyl-kdo2-lipidA + ADP  (cytosol)
   Genes: Avin_44850

22. Heptosyltransferase II (LPS core synthesis) (HEPT2), EC 2
   ADP-L-glycero-D-manno-heptose + Heptosyl-kdo2-lipidA -> H+ + ADP + Heptosyl-heptosyl-kdo2-lipidA  (cytosol)
   Genes: Avin_44860

23. LPS heptose kinase I (LPS core synthesis) (HEPK1)
   Heptosyl-heptosyl-kdo2-lipidA + ATP -> H+ + Phospho-heptosyl-heptosyl-kdo2-lipidA + ADP  (cytosol)
   Genes: Avin_44830

24. Endotoxin Synthesis (palmitoleoyl ACP) (EDTXS3)
   Cis-hexadec-9-enoyl-[acyl-carrier protein] (n-C16:1) + KDO(2)-lipid IV(A) -> KDO(2)-lipid IV(A) with palmitoleoyl + Acyl carrier protein  (cytosol)
   Genes: Avin_35100

25. Endotoxin Synthesis (myristoyl transferase) (EDTXS4)
   KDO(2)-lipid IV(A) with palmitoleoyl + Myristoyl-ACP (n-C14:0ACP) -> Cold adapted KDO(2)-lipid (A) + Acyl carrier protein  (cytosol)
   Genes: Avin_34960

26. Lipid (cold) A transport via ABC system (periplasm) (LIPACabcpp)
   ATP [cytosol] + H2O [cytosol] + Cold adapted KDO(2)-lipid (A) [cytosol] -> H+ [cytosol] + ADP [cytosol] + Cold adapted KDO(2)-lipid (A) [periplasm] + Phosphate [cytosol]
   Genes: Avin_44710

27. Cold lipid A transport via ABC system (periplasm to extracellular) (CLIPAabctex)
   Cold adapted KDO(2)-lipid (A) [periplasm] + ATP [cytosol] + H2O [cytosol] -> H+ [cytosol] + ADP [cytosol] + Phosphate [cytosol] + Cold adapted KDO(2)-lipid (A) [extracellular space]
   Genes: Avin_08990 and Avin_11670 and Avin_11680 and Avin_12800 and Avin_12810 and Avin_12820 and Avin_46800

28. 3-deoxy-D-manno-octulosonic acid transferase (glucosediaminyl) (MOAT2N)
   CMP-3-deoxy-D-manno-octulosonate + KDO-lipid IV(A) (glucosediaminyl) -> H+ + CMP + KDO(2)-lipid IV(A) (glucosediaminyl)  (cytosol)
   Genes: Avin_44610

29. 3-deoxy-D-manno-octulosonic acid transferase (glucosediaminyl) (MOATN)
   CMP-3-deoxy-D-manno-octulosonate + 2,3,2'3'-Tetrakis(beta-hydroxymyristoyl)-D-glucosaminyl-1,6-beta-D-glucosediaminyl 1,4'-bisphosphate -> H+ + CMP + KDO-lipid IV(A) (glucosediaminyl)  (cytosol)
   Genes: Avin_44610

30. Glucosyltransferase I (LPS core synthesis) (GLCTR1)
   Inner core oligosaccharide lipid A (E coli) + UDPglucose -> H+ + Glucosyl-inner core oligosaccharide lipid A + UDP  (cytosol)
   Genes: Avin_44840

31. UDP-4''-ketopentose:UDP-4-amino-4-deoxy-L-arabinose aminotransferase (UDPKAAT), EC 2.6.1.87
   L-Glutamate + UDP-4-keto-pyranose <-> 2-Oxoglutarate + Uridine 5''-diphospho-{beta}-4-deoxy-4-amino-L-arabinose  (cytosol)
   Genes: Avin_29870

32. UDP-2-acetamido-2-deoxy-alpha-D-ribo-hexopyranos-3-ulose 3-aminotransferase (UACGAMOAT)
   L-Glutamate + UDP-2-acetamido-2-deoxy-alpha-D-ribo-hexopyranos-3-ulose <-> 2-Oxoglutarate + UDP-2-N-acetylglucose-2,3-diamine  (cytosol)
   Genes: Avin_30070

33. Glucosyltransferase II (LPS core synthesis) (GLCTR2)
   UDPglucose + Galactosyl-glucosyl-inner core oligosaccharide lipid A -> H+ + Glucosyl-galactosyl-glucosyl-inner core oligosaccharide lipid A + UDP  (cytosol)
   Genes: Avin_44680 or Avin_44770

34. Glucosyltransferase III (LPS core synthesis) (GLCTR3)
   Glucosyl-galactosyl-glucosyl-inner core oligosaccharide lipid A + UDPglucose -> H+ + Glucosyl-glucosyl-galactosyl-glucosyl-inner core oligosaccharide lipid A + UDP  (cytosol)
   Genes: Avin_44680 or Avin_44710 or Avin_44740

35. Core oligosaccharide lipid A transport via ABC system (periplasm) (COLIPAabcpp)
   ATP [cytosol] + H2O [cytosol] + Core oligosaccharide lipid A [cytosol] -> H+ [cytosol] + ADP [cytosol] + Phosphate [cytosol] + Core oligosaccharide lipid A [periplasm]
   Genes: Avin_44710

36. Core oligosaccharide lipid A transport via ABC system (periplasm to extracellular) (COLIPAabctex)
   ATP [cytosol] + Core oligosaccharide lipid A [periplasm] + H2O [cytosol] -> H+ [cytosol] + ADP [cytosol] + Phosphate [cytosol] + Core oligosaccharide lipid A [extracellular space]
   Genes: Avin_08990 and Avin_11670 and Avin_11680 and Avin_12800 and Avin_12810 and Avin_12820 and Avin_46800

37. O16 antigen (x4) core oligosaccharide lipid A transport via ABC system (periplasm to extracellular) (O16A4COLIPAabctex)
   ATP [cytosol] + H2O [cytosol] + (O16 antigen)x4 core oligosaccharide lipid A [periplasm] -> H+ [cytosol] + (O16 antigen)x4 core oligosaccharide lipid A [extracellular space] + ADP [cytosol] + Phosphate [cytosol]
   Genes: Avin_08990 and Avin_11670 and Avin_11680 and Avin_12800 and Avin_12810 and Avin_12820 and Avin_46800

38. Phosphoethanolamine lipid A transport via ABC system (periplasm to extracellular) (ENLIPAabctex)
   ATP [cytosol] + Phosphoethanolamine KDO(2)-lipid (A) [periplasm] + H2O [cytosol] -> H+ [cytosol] + ADP [cytosol] + Phosphate [cytosol] + Phosphoethanolamine KDO(2)-lipid (A) [extracellular space]
   Genes: Avin_08990 and Avin_11670 and Avin_11680 and Avin_12800 and Avin_12810 and Avin_12820 and Avin_46800

39. KDO(2)-lipid IV A transport via ABC system (periplasm to extracellular) (K2L4Aabctex)
   ATP [cytosol] + KDO(2)-lipid IV(A) [periplasm] + H2O [cytosol] -> H+ [cytosol] + ADP [cytosol] + Phosphate [cytosol] + KDO(2)-lipid IV(A) [extracellular space]
   Genes: Avin_08990 and Avin_11670 and Avin_11680 and Avin_12800 and Avin_12810 and Avin_12820 and Avin_46800

40. Arabinose modified core oligosaccharide lipid A transport via ABC system (periplasm to extracellular) (ACOLIPAabctex)
   ATP [cytosol] + 4-Amino-4-deoxy-L-arabinose modified core oligosaccharide lipid A [periplasm] + H2O [cytosol] -> H+ [cytosol] + ADP [cytosol] + Phosphate [cytosol] + 4-Amino-4-deoxy-L-arabinose modified core oligosaccharide lipid A [extracellular space]
   Genes: Avin_08990 and Avin_11670 and Avin_11680 and Avin_12800 and Avin_12810 and Avin_12820 and Avin_46800

41. Enterobacterial common antigen (x4) core oligosaccharide lipid A transport via ABC system (periplasm to extracellular) (ECA4COLIPAabctex)
   ATP [cytosol] + (enterobacterial common antigen)x4 core oligosaccharide lipid A [periplasm] + H2O [cytosol] -> H+ [cytosol] + ADP [cytosol] + Phosphate [cytosol] + (enterobacterial common antigen)x4 core oligosaccharide lipid A [extracellular space]
   Genes: Avin_08990 and Avin_11670 and Avin_11680 and Avin_12800 and Avin_12810 and Avin_12820 and Avin_46800

42. Core oligosaccharide lipid A diphosphate transport via ABC system (periplasm to extracellular) (COLIPAPabctex)
   Core oligosaccharide lipid A diphosphate [periplasm] + ATP [cytosol] + H2O [cytosol] -> H+ [cytosol] + ADP [cytosol] + Phosphate [cytosol] + Core oligosaccharide lipid A diphosphate [extracellular space]
   Genes: Avin_08990 and Avin_11670 and Avin_11680 and Avin_12800 and Avin_12810 and Avin_12820 and Avin_46800

43. UDP-galacturonate 4-epimerase (GLA)
   Nicotinamide adenine dinucleotide + UDPgalacturonate <-> 2 H+ + Nicotinamide adenine dinucleotide - reduced + UDP-D-glucuronate  (cytosol)
   Genes: Avin_05410

44. G. metallireducens core lipid A transport via ABC system (periplasm to extracellular) (GM1LIPAabctex)
   ATP [cytosol] + H2O [cytosol] + 4-Amino-4-deoxy-L-arabinose modified core oligosaccharide lipid A (G. metallireducens, variant 1) [periplasm] -> H+ [cytosol] + ADP [cytosol] + Phosphate [cytosol] + 4-Amino-4-deoxy-L-arabinose modified core oligosaccharide lipid A (G. metallireducens, variant 1) [extracellular space]
   Genes: Avin_12810 and Avin_12800 and Avin_12820 and Avin_46800 and Avin_11670 and Avin_11680

45. G. metallireducens core lipid A transport via ABC system (periplasm to extracellular) (GM2LIPAabctex)
   ATP [cytosol] + H2O [cytosol] + 4-Amino-4-deoxy-L-arabinose modified core oligosaccharide lipid A (G. metallireducens, variant 2) [periplasm] -> H+ [cytosol] + ADP [cytosol] + Phosphate [cytosol] + 4-Amino-4-deoxy-L-arabinose modified core oligosaccharide lipid A (G. metallireducens, variant 2) [extracellular space]
   Genes: Avin_12810 and Avin_12800 and Avin_12820 and Avin_46800 and Avin_11670 and Avin_11680

46. UDP-3-N-(3-hydroxymyristoyl)glucosediamine 2-N-acyltransferase (U23GAATN)
   (R)-3-Hydroxytetradecanoyl-[acyl-carrier protein] + UDP-3-N-(3-hydroxytetradecanoyl)-glucose-2,3-diamine -> H+ + Acyl carrier protein + UDP-2,3-bis(3-hydroxytetradecanoyl)glucosediamine  (cytosol)
   Genes: Avin_38890

47. Lipid A disaccaride synthase (glucosediaminyl) (LPADSSN)
   2,3-Bis(3-hydroxytetradecanoyl)-beta-D-glucosediamine 1-phosphate + UDP-2,3-bis(3-hydroxytetradecanoyl)glucosediamine -> H+ + UDP + Lipid A Disaccharide (glucosediaminyl)  (cytosol)
   Genes: Avin_38860